Carbon fixation pathways in prokaryotes in Owenweeksia hongkongensis (strain DSM 17368 / JCM 12287 / NRRL B-23963)
Subsystem of Path2Models BMID000000140844, a genome-scale metabolic model of Owenweeksia hongkongensis (strain DSM 17368 / JCM 12287 / NRRL B-23963). It holds 26 reactions and 54 genes.
The model assigns no subsystems; reactions are grouped by the KEGG pathway of their KEGG reaction, so a group may be only a fragment of its pathway. Arrows are two-way because the pipeline did not curate directions.

reaction | equation | compartment | EC | gene rule | PMID
Succinate:CoA ligase (ADP-forming) | ADP + phosphate + succinyl-CoA(5-) ⇌ CoA + succinate(2-) + ATP | intracellular | 6.2.1.4, 6.2.1.5 | Oweho_0795 or Oweho_0814 | -
Succinate:(acceptor) oxidoreductase | H(+) + succinate(2-) + FAD ⇌ H(+) + FADH2 + fumarate(2-) | intracellular | 1.3.5.1, 1.3.99.1 | Oweho_2661 or Oweho_2662 or Oweho_2664 | -
(S)-malate hydro-lyase (fumarate-forming) | H2O + fumarate(2-) ⇌ (S)-malate | intracellular | 4.2.1.2 | Oweho_1627 or MetaCyc_GHWV_1626_MONOMER | -
(S)-malate:NAD+ oxidoreductase | H(+) + NADH(2-) + oxaloacetate ⇌ NAD(+) + (S)-malate | intracellular | 1.1.1.299, 1.1.1.37, 1.1.1.38 | Oweho_0241 | -
succinyl-CoA:malate CoA-transferase | succinyl-CoA(5-) + (S)-malate ⇌ (S)-malyl-CoA + succinate(2-) | intracellular | 2.8.3.- | Oweho_0795 or Oweho_0814 | -
(S)-3-Hydroxybutanoyl-CoA:NAD+ oxidoreductase | H(+) + NADH(2-) + acetoacetyl-CoA(4-) ⇌ (S)-3-hydroxybutanoyl-CoA(4-) + NAD(+) | intracellular | 1.1.1.157, 1.1.1.211, 1.1.1.35 | Oweho_1623 or Oweho_0631 or Oweho_2257 | -
(S)-3-Hydroxybutanoyl-CoA hydro-lyase | H2O + crotonoyl-CoA(4-) ⇌ (S)-3-hydroxybutanoyl-CoA(4-) | intracellular | 4.2.1.-, 4.2.1.116, 4.2.1.17, 4.2.1.55 | Oweho_2388 or MetaCyc_GHWV_2231_MONOMER or MetaCyc_GHWV_2258_MONOMER or MetaCyc_GHWV_2387_MONOMER | -
5-methyltetrahydrofolate:NAD+ oxidoreductase | H(+) + NADH(2-) + (6R)-5,10-methylenetetrahydrofolate ⇌ 5-methyltetrahydrofolate(2-) + NAD(+) | intracellular | 1.5.1.20 | Oweho_3158 or MetaCyc_GHWV_3157_MONOMER | -
isocitrate hydro-lyase (cis-aconitate-forming) | H2O + cis-aconitate(3-) ⇌ isocitrate(3-) | intracellular | 4.2.1.3 | Oweho_1301 or Oweho_1302 | -
Isocitrate:NADP+ oxidoreductase (decarboxylating) | CO(2) + 2-oxoglutarate + NADPH ⇌ NADP(+) + isocitrate(3-) | intracellular | 1.1.1.42 | Oweho_0558 | -
5,10-methylenetetrahydrofolate:NADP+ oxidoreductase | (6R)-5,10-methylenetetrahydrofolate + NADP(+) ⇌ (6R)-5,10-methenyltetrahydrofolate + NADPH | intracellular | 1.5.1.5 | Oweho_0915 or MetaCyc_GHWV_915_MONOMER | -
5,10-Methenyltetrahydrofolate 5-hydrolase (decyclizing) | H2O + (6R)-5,10-methenyltetrahydrofolate ⇌ H(+) + 10-formyltetrahydrofolate(2-) | intracellular | 3.5.4.9, 6.3.4.3 | Oweho_0915 or MetaCyc_GHWV_915_MONOMER | -
Formate:tetrahydrofolate ligase (ADP-forming) | ATP + formate + (6S)-5,6,7,8-tetrahydrofolate ⇌ 10-formyltetrahydrofolate(2-) + ADP + phosphate | intracellular | 3.5.4.9, 6.3.4.3 | Oweho_0092 or Oweho_0238 or Oweho_2359 or MetaCyc_GHWV_915_MONOMER | -
citrate hydro-lyase (cis-aconitate-forming) | H2O + cis-aconitate(3-) ⇌ citrate | intracellular | 4.2.1.3, 4.2.1.4 | Oweho_1301 or Oweho_1302 or MetaCyc_GHWV_1301_MONOMER or MetaCyc_GHWV_1302_MONOMER | -
acetyl-CoA:oxaloacetate C-acetyltransferase [(pro-S)-carboxymethyl-forming, ADP-phosphorylating] | CoA + citrate + ATP ⇌ acetyl-CoA(4-) + oxaloacetate + ADP + phosphate | intracellular | 2.3.3.8, 4.1.3.6 | Oweho_3089 | -
Acetate:CoA ligase (AMP-forming) | diphosphate(3-) + AMP + acetyl-CoA(4-) ⇌ CoA + acetate + ATP | intracellular | 6.2.1.1 | Oweho_1612 or MetaCyc_GHWV_1611_MONOMER | -
Acetyl-CoA:acetyl-CoA C-acetyltransferase | CoA + acetoacetyl-CoA(4-) ⇌ 2 acetyl-CoA(4-) | intracellular | 2.3.1.16, 2.3.1.9 | Oweho_1078 | -
Acetyl-CoA:carbon-dioxide ligase (ADP-forming) | H(+) + malonyl-CoA(5-) + ADP + phosphate ⇌ acetyl-CoA(4-) + ATP + bicarbonate | intracellular | 6.4.1.2 | Oweho_1515 or Oweho_1753 or Oweho_2189 or Oweho_2190 | -
Pyruvate:carbon-dioxide ligase (ADP-forming) | pyruvate + ATP + bicarbonate ⇌ H(+) + oxaloacetate + ADP + phosphate | intracellular | 6.4.1.1 | Oweho_2935 or MetaCyc_GHWV_2934_MONOMER | -
phosphate:oxaloacetate carboxy-lyase (adding phosphate;phosphoenolpyruvate-forming) | H(+) + oxaloacetate + phosphate ⇌ CO(2) + H2O + phosphoenolpyruvate | intracellular | 4.1.1.31 | Oweho_3163 | -
2-oxoglutarate:ferredoxin oxidoreductase (decarboxylating) | 2 H(+) + CO(2) + 2 reduced ferredoxin + succinyl-CoA(5-) ⇌ CoA + 2 oxidized ferredoxin + 2-oxoglutarate | intracellular | 1.2.7.3 | Oweho_1961 or Oweho_1963 or Oweho_0219 or Oweho_0996 or Oweho_1797 or Oweho_2023 or Oweho_2024 | -
pyruvate:ferredoxin 2-oxidoreductase (CoA-acetylating) | H(+) + CO(2) + reduced ferredoxin + acetyl-CoA(4-) ⇌ CoA + oxidized ferredoxin + pyruvate | intracellular | 1.2.7.-, 1.2.7.1 | Oweho_0219 or Oweho_1765 or Oweho_1766 or Oweho_1797 or Oweho_2969 | -
ATP:pyruvate,water phosphotransferase | H2O + pyruvate + ATP ⇌ 2 H(+) + AMP + phosphoenolpyruvate + phosphate | intracellular | 2.7.9.2 | Oweho_2354 | -
Propanoyl-CoA:carbon-dioxide ligase (ADP-forming) | H(+) + (S)-methylmalonyl-CoA(5-) + ADP + phosphate ⇌ ATP + bicarbonate + propionyl-CoA(4-) | intracellular | 6.4.1.3 | Oweho_2126 | -
(R)-Methylmalonyl-CoA CoA-carbonylmutase | succinyl-CoA(5-) ⇌ (R)-methylmalonyl-CoA(5-) | intracellular | 5.4.99.2 | Oweho_1455 or Oweho_1495 or Oweho_1496 | -
Methylmalonyl-CoA epimerase | (R)-methylmalonyl-CoA(5-) ⇌ (S)-methylmalonyl-CoA(5-) | intracellular | 5.1.99.1 | Oweho_2095 | -